Path2Models BMID000000142658: Pyruvate metabolism
Organism: Rhodanobacter sp. 2APBS1
34 reactions and 44 genes.
The model assigns no subsystems; reactions are grouped by the KEGG pathway of their KEGG reaction, so a group may be only a fragment of its pathway. Arrows are two-way because the pipeline did not curate directions.

reaction | equation | compartment | EC | gene rule | PMID
Acetyl-CoA:acetyl-CoA C-acetyltransferase | CoA + acetoacetyl-CoA(4-) <-> 2 acetyl-CoA(4-) | intracellular | 2.3.1.16, 2.3.1.9 | R2APBS1_2563 or R2APBS1_3867 | -
acetyl-CoA:enzyme N6-(dihydrolipoyl)lysine S-acetyltransferase | dihydrolipoylprotein + acetyl-CoA(4-) <-> CoA + [Dihydrolipoyllysine-residue acetyltransferase] S-acetyldihydrolipoyllysine | intracellular | 2.3.1.12 | R2APBS1_0529 or R2APBS1_3455 or R2APBS1_0530 or R2APBS1_0531 or R2APBS1_1493 or R2APBS1_3454 or R2APBS1_3483 | -
R03270 | H(+) + [Dihydrolipoyllysine-residue acetyltransferase] S-acetyldihydrolipoyllysine + Thiamine diphosphate <-> 2-Hydroxyethyl-ThPP + Enzyme N6-(lipoyl)lysine | intracellular | 1.2.4.1 | R2APBS1_0530 or R2APBS1_0531 or R2APBS1_3483 or R2APBS1_0529 or R2APBS1_1493 or R2APBS1_3454 or R2APBS1_3455 | -
pyruvate:thiamin diphosphate acetaldehydetransferase (decarboxylating) | H(+) + H(+) + pyruvate + Thiamine diphosphate <-> CO(2) + 2-Hydroxyethyl-ThPP | intracellular | 1.2.4.1, 2.2.1.6, 4.1.1.1 | R2APBS1_0530 or R2APBS1_0531 or R2APBS1_3483 or R2APBS1_3658 or R2APBS1_3659 or R2APBS1_0529 or R2APBS1_1493 or R2APBS1_3454 or R2APBS1_3455 | -
GTP:oxaloacetate carboxy-lyase (adding GTP;phosphoenolpyruvate-forming) | H(+) + oxaloacetate + GTP <-> CO(2) + GDP(2-) + phosphoenolpyruvate | intracellular | 4.1.1.32 | R2APBS1_0612 or R2APBS1_3293 | -
ITP:oxaloacetate carboxy-lyase (adding ITP; phosphoenolpyruvate-forming) | H(+) + CO(2) + phosphoenolpyruvate + IDP <-> ITP(3-) + oxaloacetate | intracellular | 4.1.1.32, 4.1.1.49 | R2APBS1_0612 or R2APBS1_3293 | -
(S)-malate:NAD+ oxidoreductase | H(+) + NADH(2-) + oxaloacetate <-> NAD(+) + (S)-malate | intracellular | 1.1.1.299, 1.1.1.37, 1.1.1.38 | R2APBS1_1541 | -
(S)-malate hydro-lyase (fumarate-forming) | H2O + fumarate(2-) <-> (S)-malate | intracellular | 4.2.1.2 | R2APBS1_1508 or R2APBS1_3193 | -
(S)-Malate:NADP+ oxidoreductase(oxaloacetate-decarboxylating) | CO(2) + pyruvate + NADPH <-> NADP(+) + (S)-malate | intracellular | 1.1.1.38, 1.1.1.39, 1.1.1.40, 4.1.1.3 | R2APBS1_3484 | -
acetyl-CoA:glyoxylate C-acetyltransferase (thioester-hydrolysing, carboxymethyl-forming) | H2O + acetyl-CoA(4-) + glyoxylate <-> H(+) + CoA + (S)-malate | intracellular | 2.3.3.9, 4.1.3.2 | R2APBS1_3600 | -
(S)-malate:NAD+ oxidoreductase (decarboxylating) | NAD(+) + (S)-malate <-> NADH(2-) + CO(2) + pyruvate | intracellular | 1.1.1.38, 1.1.1.39, 1.1.1.40, 4.1.1.3 | R2APBS1_3484 | -
phosphate:oxaloacetate carboxy-lyase (adding phosphate;phosphoenolpyruvate-forming) | H(+) + oxaloacetate + phosphate <-> CO(2) + H2O + phosphoenolpyruvate | intracellular | 4.1.1.31 | R2APBS1_3293 or R2APBS1_0612 | -
pyruvate:ferredoxin 2-oxidoreductase (CoA-acetylating) | H(+) + CO(2) + reduced ferredoxin + acetyl-CoA(4-) <-> CoA + oxidized ferredoxin + pyruvate | intracellular | 1.2.7.-, 1.2.7.1 | R2APBS1_0529 or R2APBS1_0530 or R2APBS1_0531 or R2APBS1_1493 or R2APBS1_3454 or R2APBS1_3455 or R2APBS1_3483 | -
ATP:pyruvate 2-O-phosphotransferase | pyruvate + ATP <-> H(+) + ADP + phosphoenolpyruvate | intracellular | 2.7.1.40 | R2APBS1_0551 or R2APBS1_1777 or R2APBS1_2254 | -
ATP:pyruvate,water phosphotransferase | H2O + pyruvate + ATP <-> 2 H(+) + AMP + phosphoenolpyruvate + phosphate | intracellular | 2.7.9.2 | R2APBS1_2254 or R2APBS1_0551 | -
NTP:pyruvate O2-phosphotransferase | pyruvate + ribonucleoside triphosphate <-> ribonucleoside diphosphate + phosphoenolpyruvate | intracellular | 2.7.1.40 | R2APBS1_0551 or R2APBS1_2254 | -
ATP:oxaloacetate carboxy-lyase (transphosphorylating;phosphoenolpyruvate-forming) | CO(2) + ADP + phosphoenolpyruvate <-> ATP + oxaloacetate | intracellular | 4.1.1.49 | R2APBS1_0612 or R2APBS1_3293 | -
(S)-malate:NADP+ oxidoreductase | H(+) + oxaloacetate + NADPH <-> NADP(+) + (S)-malate | intracellular | 1.1.1.299, 1.1.1.82 | R2APBS1_1541 | -
Acetaldehyde:NADP+ oxidoreductase | H2O + NADP(+) + acetaldehyde <-> 2 H(+) + acetate + NADPH | intracellular | 1.2.1.3, 1.2.1.4, 1.2.1.5 | R2APBS1_0097 or R2APBS1_2422 | -
Acetaldehyde:NAD+ oxidoreductase | H2O + acetaldehyde + NAD(+) <-> 2 H(+) + NADH(2-) + acetate | intracellular | 1.17.1.4, 1.2.1.18, 1.2.1.19, 1.2.1.21, 1.2.1.22, 1.2.1.24, 1.2.1.28, 1.2.1.3, 1.2.1.31, 1.2.1.32, 1.2.1.36, 1.2.1.39, 1.2.1.41, 1.2.1.46, 1.2.1.47, 1.2.1.48, 1.2.1.5, 1.2.1.69, 1.2.1.8, 1.5.1.12 | R2APBS1_0097 or R2APBS1_2422 | -
ATP:acetate phosphotransferase | acetyl phosphate(2-) + ADP <-> acetate + ATP | intracellular | 2.7.2.1, 2.7.2.15 | R2APBS1_2146 | -
ATP:acetate adenylyltransferase | H(+) + acetate + ATP <-> diphosphate(3-) + acetyl AMP | intracellular | 6.2.1.1 | R2APBS1_0014 | -
acetyl adenylate:CoA acetyltransferase | H(+) + AMP + acetyl-CoA(4-) <-> CoA + acetyl AMP | intracellular | 6.2.1.1 | R2APBS1_0014 | -
diphosphate:acetate phosphotransferase | acetyl phosphate(2-) + phosphate <-> diphosphate(3-) + acetate | intracellular | 2.7.2.12 | R2APBS1_2146 | -
Acetyl phosphate phosphohydrolase | H2O + acetyl phosphate(2-) <-> H(+) + acetate + phosphate | intracellular | 3.6.1.7 | R2APBS1_0946 | -
Acetate:CoA ligase (ADP-forming) | CoA + acetate + ATP <-> acetyl-CoA(4-) + ADP + phosphate | intracellular | 6.2.1.13 | R2APBS1_0014 | -
acetyl-CoA:3-methyl-2-oxobutanoate C-acetyltransferase (thioester-hydrolysing, carboxymethyl-forming) | H2O + acetyl-CoA(4-) + 3-methyl-2-oxobutanoate <-> H(+) + CoA + (2S)-2-isopropylmalate(2-) | intracellular | 2.3.3.13, 4.1.3.12 | R2APBS1_3651 | -
acetyl-CoA:phosphate acetyltransferase | CoA + acetyl phosphate(2-) <-> acetyl-CoA(4-) + phosphate | intracellular | 2.3.1.8 | R2APBS1_2145 | -
Acetyl-CoA:carbon-dioxide ligase (ADP-forming) | H(+) + malonyl-CoA(5-) + ADP + phosphate <-> acetyl-CoA(4-) + ATP + bicarbonate | intracellular | 6.4.1.2 | R2APBS1_0339 or R2APBS1_0340 or R2APBS1_1024 or R2APBS1_1351 | -
Acetyl-CoA:formate C-acetyltransferase | CoA + pyruvate <-> acetyl-CoA(4-) + formate | intracellular | 1.97.1.4, 2.3.1.54 | R2APBS1_0529 or R2APBS1_0530 or R2APBS1_0531 or R2APBS1_1493 or R2APBS1_3454 or R2APBS1_3455 or R2APBS1_3483 | -
enzyme N6-(dihydrolipoyl)lysine:NAD+ oxidoreductase | H(+) + NADH(2-) + Enzyme N6-(lipoyl)lysine <-> dihydrolipoylprotein + NAD(+) | intracellular | 1.8.1.4 | R2APBS1_1493 or R2APBS1_3454 or R2APBS1_1494 or R2APBS1_1495 or R2APBS1_1276 or R2APBS1_0529 or R2APBS1_0530 or R2APBS1_0531 or R2APBS1_3455 or R2APBS1_3483 | -
(R)-Lactate:NAD+ oxidoreductase | H(+) + NADH(2-) + pyruvate <-> (R)-lactate + NAD(+) | intracellular | 1.1.1.28 | R2APBS1_3282 | -
(R)-S-Lactoylglutathione methylglyoxal-lyase (isomerizing) | methylglyoxal + glutathione <-> (R)-S-lactoylglutathionate(1-) | intracellular | 4.4.1.5 | R2APBS1_0383 | -
Succinate:ubiquinone oxidoreductase | succinate(2-) + Ubiquinone <-> Ubiquinol + fumarate(2-) | intracellular | 1.3.5.1 | R2APBS1_0212 or R2APBS1_0213 or R2APBS1_0214 or R2APBS1_2374 or R2APBS1_2375 or R2APBS1_2376 or R2APBS1_2377 | -

Genes: R2APBS1_0097, R2APBS1_2422, R2APBS1_0530, R2APBS1_0531, R2APBS1_3483, R2APBS1_3658, R2APBS1_3659, R2APBS1_0529, R2APBS1_1493, R2APBS1_3454, R2APBS1_3455, R2APBS1_0551, R2APBS1_1777, R2APBS1_2254, R2APBS1_1494, R2APBS1_1495, R2APBS1_1276, R2APBS1_0612, R2APBS1_3293, R2APBS1_1508, R2APBS1_3193, R2APBS1_1541, R2APBS1_2563, R2APBS1_3867, R2APBS1_3651, R2APBS1_2145, R2APBS1_2146, R2APBS1_0383, R2APBS1_3282, R2APBS1_3484, R2APBS1_3600, R2APBS1_0014, R2APBS1_0339, R2APBS1_0340, R2APBS1_1024, R2APBS1_1351, R2APBS1_0946, R2APBS1_0212, R2APBS1_0213, R2APBS1_0214, R2APBS1_2374, R2APBS1_2375, R2APBS1_2376, R2APBS1_2377